One subsystem of Oxford Tomato Core Model (nadinetoepfer/mmon-gcm), a genome-scale metabolic model of an organism or community that the file does not name: 4 reactions.

- 0.65 GTP + MANNOSE-1P + 0.35 aGTP + H+ → GDP-MANNOSE + 0.35 aPPI + 0.65 PPi in the cytoplasm. 2.7.7.13-RXN:Mannose-1-phosphate guanylyltransferase, no gene assigned.
- GLC-6-P ⇌ FRUCTOSE-6P in the cytoplasm. PGLUCISOM-RXN:Glucose-6-phosphate isomerase (EC 5.3.1.9), no gene assigned.
- FRUCTOSE-6P ⇌ MANNOSE-6P in the cytoplasm. MANNPISOM-RXN:Mannose-6-phosphate isomerase (EC 5.3.1.8), no gene assigned.
- GLC-6-P ⇌ FRUCTOSE-6P in the plastid. PGLUCISOM-RXN:Glucose-6-phosphate isomerase (EC 5.3.1.9), no gene assigned.

Subsystem: GDP-mannose biosynthesis I